One subsystem of AGORA2 Bacillus cereus BAG2O 1, a genome-scale metabolic model of Bacillus cereus BAG2O 1, version 2.01: 5 reactions and 9 genes.

1. Propanoate:CoA ligase (AMP-forming) irreversible
   ATP + H+ + Propionate → Propinol adenylate + Diphosphate  (cytosol)
   Genes: ICO_RS22380

2. Propinol Adenylate:Coa Ligase (AMP-Forming) Ec:6.2.1.17 Ec:6.2.1.1
   Propinol adenylate + CoA ⇌ AMP + H+ + Propanoyl-CoA  (cytosol)
   Genes: ICO_RS22380

3. ATP:(R)-Glycerate 3-Phosphotransferase Ec:2.7.1.31
   ATP + D-glycerate → 3-Phospho-D-glycerate + ADP + H+  (cytosol)
   Genes: ICO_RS01185 or ICO_RS10535 or ICO_RS00395 or ICO_RS06185 or WP_016084013.1 or ICO_RS03430 or ICO_RS12550

4. Isocitrate:NADP+ Oxidoreductase (Decarboxylating) Ec:1.1.1.42
   Isocitrate + NADP+ ⇌ oxalatosuccinate(3-) + H+ + NADPH  (cytosol)
   Genes: ICO_RS22030

5. Oxalosuccinate:NADP+ Oxidoreductase (Decarboxylating) Ec:1.1.1.42
   oxalatosuccinate(3-) + H+ → 2-Oxoglutarate + CO2  (cytosol)
   Genes: ICO_RS22030

Subsystem: Unassigned